Inositol phosphate metabolism in Staphylococcus aureus M0663
Subsystem of AGORA2 Staphylococcus aureus M0663, a genome-scale metabolic model of Staphylococcus aureus M0663, version 2.01. It holds 3 reactions and 1 gene.

reaction | equation | compartment | EC | gene rule | PMID
MI1PP: Myo-Inositol 1-Phosphatase | H2O + 1D-myo-inositol 1-phosphate(2-) → myo-inositol + phosphate | cytosol | 3.1.3.25 | B459_RS12835 | -
MI3PP: Myo-Inositol 3-Phosphatase | H2O + 1D-myo-inositol 3-phosphate(2-) → myo-inositol + phosphate | cytosol | 3.1.3.25 | B459_RS12835 | -
MI4PP: Myo-Inositol 4-Phosphatase | H2O + 1D-myo-inositol 4-phosphate(2-) → myo-inositol + phosphate | cytosol | 3.1.3.25 | B459_RS12835 | -